Pathway: Aminobenzoate degradation - Brevibacillus sp. NSP2.1
KEGG pathway brep00627
Organism: Brevibacillus sp. NSP2.1 (Prokaryotes > Bacteria > Bacilli > Brevibacillus)
Genes are placed on KEGG's reference pathway by orthology. The organism may not use every step.
Only part of this genome's gene assignments is listed here.
Class: Metabolism > Xenobiotics biodegradation and metabolism

## Reactions
  Links Ferulate and Feruloyl-CoA. Ferulate + CoA + ATP <=> Feruloyl-CoA + Products of ATP breakdown (R05744, EC 6.2.1.34). Catalysed by trans-feruloyl-CoA synthase: M655_019545.
  Crotonoyl-CoA => (S)-3-Hydroxybutanoyl-CoA. (S)-3-Hydroxybutanoyl-CoA <=> Crotonoyl-CoA + H2O (R03026, EC 4.2.1.17). Catalysed by enoyl-CoA hydratase: M655_004430.
  3-Hydroxy-5-oxohexanoate => 3-Hydroxy-5-oxohexanoyl-CoA. 3-Hydroxy-5-oxohexanoate + Acetyl-CoA <=> 3-Hydroxy-5-oxohexanoyl-CoA + Acetate (R07832, EC 2.8.3.8). Catalysed by acetate CoA/acetoacetate CoA-transferase alpha subunit: M655_017180.
